Vitamin B2 metabolism in Streptococcus pneumoniae GA43265
Subsystem of AGORA2 Streptococcus pneumoniae GA43265, a genome-scale metabolic model of Streptococcus pneumoniae GA43265, version 2.01. It holds 11 reactions and 9 genes.

- D-ribulose 5-phosphate(2-) → 3,4-dihydroxy-2-butanone 4-phosphate + Formate + H+ in the cytosol. 3,4-Dihydroxy-2-butanone-4-phosphate synthase (EC 4.1.99.12), encoded by 760818.3.173_6.peg. MetaNetX MNXR26412.
- 4-(1-D-Ribitylamino)-5-aminouracil + 3,4-dihydroxy-2-butanone 4-phosphate → 6,7-Dimethyl-8-(1-D-ribityl)lumazine + 2 H2O + phosphate in the cytosol. riboflavin synthase (EC 2.5.1.9), encoded by 760818.3.172_8.peg. MetaNetX MNXR82301.
- 2 6,7-Dimethyl-8-(1-D-ribityl)lumazine → 4-(1-D-Ribitylamino)-5-aminouracil + Riboflavin in the cytosol. riboflavin synthase (EC 2.5.1.9), encoded by 760818.3.174_10.peg. MetaNetX MNXR84099.
- ATP + Riboflavin → ADP + FMN + H+ in the cytosol. Riboflavin Kinase (EC 2.7.1.26), encoded by 760818.3.1093_19_17.peg. KEGG R00549; MetaNetX MNXR103429.
- ATP + FMN + H+ → FAD + Diphosphate in the cytosol. FMN Adenylyltransferase (EC 2.7.7.2), encoded by 760818.3.1093_19_17.peg. Rhea 17240; KEGG R00161; MetaNetX MNXR95501.
- 2,5-Diamino-6-(ribosylamino)-4-(3H)-pyrimidinone 5-phosphate + H2O + H+ → 5-Amino-6-(5-phosphoribosylamino)uracil + Ammonium in the cytosol. diaminohydroxyphosphoribosylaminopryrimidine deaminase (25drapp) (EC 3.5.4.26), encoded by 760818.3.175_2_5.peg.
- 5-Amino-6-(5-phosphoribosylamino)uracil + H+ + NADPH → 5-Amino-6-(5-phosphoribitylamino)uracil + NADP+ in the cytosol. 5-amino-6-(5-phosphoribosylamino)uracil reductase (EC 1.1.1.193), encoded by 760818.3.175_2_5.peg. MetaNetX MNXR745.
- 4 Fe2+ + 4 H+ + O2 → 4 Fe3+ + 2 H2O in the cytosol. Ferroxidase (EC 1.16.3.1), encoded by SPAR77_RS10510. MetaNetX MNXR2250.
- GTP + 3 H2O → 2,5-Diamino-6-hydroxy-4-(5-phosphoribosylamino)-pyrimidine + Formate + 2 H+ + Diphosphate in the cytosol. GTP cyclohydrolase II (EC 3.5.4.25), encoded by 760818.3.173_6.peg. MetaNetX MNXR2835.
- 2,5-Diamino-6-hydroxy-4-(5-phosphoribosylamino)-pyrimidine + H2O + H+ → 5-Amino-6-(5-phosphoribosylamino)uracil + Ammonium in the cytosol. diaminohydroxyphosphoribosylaminopyrimidine deaminase (EC 3.5.4.26), encoded by SPAR77_RS04215 and SPAR77_RS04215. MetaNetX MNXR82287.
- ATP + GTP → AMP + Guanosine 3-diphosphate 5-triphosphate + H+ in the cytosol. GTP diphosphokinase (EC 2.7.6.5), encoded by SPAR77_RS10810 or SPAR77_RS08480. MetaNetX MNXR69192.